GCF_022693485.1 (pascalaldo/bigg_models_data): Stickland Reaction
Organism: an organism or community that the file does not name
3 reactions and 3 genes.
The model file names no subsystems; reactions are grouped by the subsystem or pathway that their identifiers have in BiGG, VMH, KEGG or MetaCyc, so a group may be only a fragment of its pathway.

1. D-alanine transaminase (ALATA_D), EC 2.6.1.21
   2-Oxoglutarate + D-Alanine <=> D-Glutamate + Pyruvate  (cytosol)
   Genes: CLOINNGCF_022693485_19705 or CLOINNGCF_022693485_19785

2. OIVD2E
   (S)-3-Methyl-2-oxopentanoate + CoA + 4 H+ + NAD+ => CO2 + 2-methylbutanoyl-CoA + NADH  (cytosol)

3. SR5
   Glycine betaine + Phosphate + Reduced thioredoxin + H+ => Acetyl phosphate + H2O + Trimethylamine + Oxidized thioredoxin  (cytosol)
   Genes: CLOINNGCF_022693485_18450

Genes: CLOINNGCF_022693485_19705, CLOINNGCF_022693485_19785, CLOINNGCF_022693485_18450